SRR9220478.asm1 (Gibbons-Lab/2021_microbiome_course_data): Oxidative Phosphorylation
Organism: an organism or community that the file does not name
19 reactions and 22 genes.
The model file names no subsystems; reactions are grouped by the subsystem or pathway that their identifiers have in BiGG, VMH, KEGG or MetaCyc, so a group may be only a fragment of its pathway.

1. ATP synthase (four protons for one ATP) (periplasm), EC 3.6.3.14
   ADP [cytosol] + 4 H+ [periplasm] + Phosphate [cytosol] ⇌ ATP [cytosol] + H2O [cytosol] + 3 H+ [cytosol]
   Genes: (k141_8_147 and k141_8_152 and k141_8_153) or (k141_8_147 and k141_8_148 and k141_8_152 and k141_8_153) or (k141_8_147 and k141_8_148 and k141_8_151 and k141_8_152 and k141_8_153)

2. Calcium transport via ABC system, EC 3.6.3.8
   ATP [cytosol] + Calcium [extracellular space] + H2O [cytosol] → ADP [cytosol] + Calcium [cytosol] + H+ [cytosol] + Phosphate [cytosol]
   Genes: k141_27_57 or k141_41_44

3. Cytochrome c oxidase aa3  2 protons1 electron    periplasm
   2 Ferrocytochrome c C42H53FeN8O6S2 [cytosol] + 2 H+ [cytosol] + 0.5 O2 [cytosol] → 2 Ferricytochrome c C42H52FeN8O6S2 [cytosol] + H2O [cytosol] + 2 H+ [periplasm]

4. Glycerol-3-phosphate dehydrogenase (ubiquinone-8)
   Glycerol 3-phosphate + Ubiquinone-8 → Dihydroxyacetone phosphate + Ubiquinol-8  (cytosol)
   Genes: k141_14_7

5. L-Lactate dehydrogenase (ubiquinone), EC 1.1.2.3
   L-Lactate + Ubiquinone-8 → Pyruvate + Ubiquinol-8  (cytosol)
   Genes: k141_8_88

6. Pyruvate oxidase
   H2O + Pyruvate + Ubiquinone-8 → Acetate + CO2 + Ubiquinol-8  (cytosol)
   Genes: k141_10_161

7. NADH dehydrogenase (ubiquinone-8 & 3 protons) (periplasm), EC 1.6.5.3
   4 H+ [cytosol] + Nicotinamide adenine dinucleotide - reduced [cytosol] + Ubiquinone-8 [cytosol] → 3 H+ [periplasm] + Nicotinamide adenine dinucleotide [cytosol] + Ubiquinol-8 [cytosol]
   Genes: k141_46_22

8. NADH dehydrogenase (ubiquinone-8 )
   H+ + Nicotinamide adenine dinucleotide - reduced + Ubiquinone-8 → Nicotinamide adenine dinucleotide + Ubiquinol-8  (cytosol)
   Genes: k141_14_4

9. NADPH Quinone Reductase (Ubiquinone-8)
   H+ + Nicotinamide adenine dinucleotide phosphate - reduced + Ubiquinone-8 → Nicotinamide adenine dinucleotide phosphate + Ubiquinol-8  (cytosol)
   Genes: k141_27_66

10. Nitrite Reductase (NADH), EC 1.7.1.15, 1.7.1.4
   5 H+ + 3 Nicotinamide adenine dinucleotide - reduced + Nitrite → 2 H2O + 3 Nicotinamide adenine dinucleotide + Ammonium  (cytosol)
   Genes: k141_14_14 or k141_16_68 or k141_46_147

11. Quinol monooxygenase (Ubiquinol-8)
   2 O2 + Ubiquinol-8 → 2 H+ + 2 Superoxide anion + Ubiquinone-8  (cytosol)

12. Succinate dehyrdogenase
   Flavin adenine dinucleotide reduced + Ubiquinone-8 → Flavin adenine dinucleotide oxidized + Ubiquinol-8  (cytosol)
   Genes: k141_6_17

13. Succinate dehydrogenase (irreversible)
   Ubiquinone-8 + Succinate → Fumarate + Ubiquinol-8  (cytosol)
   Genes: k141_6_17

14. NAD(P) transhydrogenase, EC 1.6.1.1
   2 H+ [extracellular space] + Nicotinamide adenine dinucleotide - reduced [cytosol] + Nicotinamide adenine dinucleotide phosphate [cytosol] → 2 H+ [cytosol] + Nicotinamide adenine dinucleotide [cytosol] + Nicotinamide adenine dinucleotide phosphate - reduced [cytosol]
   Genes: k141_16_68

15. Thioredoxin reductase (NADPH), EC 1.6.4.5, 1.8.1.9
   H+ + Nicotinamide adenine dinucleotide phosphate - reduced + Oxidized thioredoxin → Nicotinamide adenine dinucleotide phosphate + Reduced thioredoxin  (cytosol)
   Genes: k141_2_5 or k141_36_107 or k141_39_185 or k141_8_99 or (k141_2_5 and k141_8_99) or (k141_39_185 and k141_8_99)

16. Cytochrome oxidase bd (menaquinol-8: 2 protons) (periplasm)
   2 H+ [cytosol] + Menaquinol 8 [cytosol] + 0.5 O2 [cytosol] → H2O [cytosol] + 2 H+ [periplasm] + Menaquinone 8 [cytosol]
   Genes: k141_37_152

17. Glycerol-3-phosphate dehydrogenase (menaquinone-8)
   Glycerol 3-phosphate + Menaquinone 8 → Dihydroxyacetone phosphate + Menaquinol 8  (cytosol)
   Genes: k141_14_7

18. Trithionate Reductase
   Menaquinol 8 [cytosol] + Trithionate [periplasm] → 4 H+ [cytosol] + Menaquinone 8 [cytosol] + Sulfite [periplasm] + Thiosulfate [periplasm]

19. L-Lactate dehydrogenase (menaquinone), EC 1.1.2.3
   L-Lactate + Menaquinone 8 → Menaquinol 8 + Pyruvate  (cytosol)
   Genes: k141_8_88